ATP biosynthesis in an organism or community that the file does not name
Subsystem of Mada85 (Talon-Jost/SynCom), a genome-scale metabolic model of an organism or community that the file does not name. It holds 3 reactions and 7 genes.

reaction | equation | compartment | EC | gene rule | PMID
rxn00062_c0: ATP phosphohydrolase (protein-secreting) | H2O + ATP → Phosphate + H+ + ADP | cytosol | 7.1.2.2, 3.6.3.14 | (gnl_DSMZ_unitig_0_quiver_consensus_850655_852289 and gnl_DSMZ_unitig_0_quiver_consensus_853310_854761) or gnl_DSMZ_unitig_0_quiver_consensus_1332275_1333696 or gnl_DSMZ_unitig_0_quiver_consensus_2886729_2887808 or gnl_DSMZ_unitig_0_quiver_consensus_289687_288911 or gnl_DSMZ_unitig_0_quiver_consensus_600569_601720 or gnl_DSMZ_unitig_0_quiver_consensus_866182_868032 | -
rxn08173_c0: F(1)-ATPase | Phosphate [cytosol] + ADP [cytosol] + 4 H+ [extracellular space] → H2O [cytosol] + 3 H+ [cytosol] + ATP [cytosol] | several | 7.1.2.2, 3.6.3.14 | gnl_DSMZ_unitig_0_quiver_consensus_850655_852289 and gnl_DSMZ_unitig_0_quiver_consensus_853310_854761 | -
rxn13766_c0: ATP synthase (three protons for one ATP) | H2O [cytosol] + 2 H+ [cytosol] + ATP [cytosol] → Phosphate [cytosol] + ADP [cytosol] + 3 H+ [extracellular space] | several | 7.1.2.2, 3.6.3.14 | gnl_DSMZ_unitig_0_quiver_consensus_850655_852289 and gnl_DSMZ_unitig_0_quiver_consensus_853310_854761 | -

Genes: gnl_DSMZ_unitig_0_quiver_consensus_850655_852289, gnl_DSMZ_unitig_0_quiver_consensus_853310_854761, gnl_DSMZ_unitig_0_quiver_consensus_1332275_1333696, gnl_DSMZ_unitig_0_quiver_consensus_2886729_2887808, gnl_DSMZ_unitig_0_quiver_consensus_289687_288911, gnl_DSMZ_unitig_0_quiver_consensus_600569_601720, gnl_DSMZ_unitig_0_quiver_consensus_866182_868032